AGORA2 Streptococcus agalactiae CCUG 29782: Xenobiotics metabolism
Organism: Streptococcus agalactiae CCUG 29782
27 reactions and 22 genes.

reaction | equation | compartment | EC | gene rule | PMID
APOR: alcophosphamide:NAD+ oxidoreductase | Aldophosphamide + H+ + NADH <-> Alcophosphamide + NAD+ | cytosol | - | WP_001200716.1 or SAG0056_RS0106960 or SAG0056_RS0106965 | -
CBZALDDH: 2-carboxybenzaldehyde dehydrogenase | H2O + NAD+ + o-Formylbenzoic acid <-> 2 H+ + NADH + Phthalate | cytosol | - | SAG0056_RS0110290 or WP_000542446.1 | -
CHNZALDL: Cyanohydrin benzaldehyde-lyase | Cyanohydrin <-> hydrogen cyanide + Ketone | cytosol | - | WP_000934331.1 | -
CLPOR: cis-3-Chloro-2-propene-1-ol:NAD+ oxidoreductase | cis-3-Chloro-2-propene-1-ol + NAD+ <-> cis-3-Chloroallyl aldehyde + H+ + NADH | cytosol | - | WP_001200716.1 or SAG0056_RS0106965 or SAG0056_RS0106960 | -
CMZNH: Cyromazine hydrolase | Cyclopropylmelamine + H2O + H+ <-> N-Cyclopropylammeline + Ammonium | cytosol | - | SAG0056_RS0104805 | -
CPAMLNH: N-Cyclopropylammeline Hydrolase | N-Cyclopropylammeline + H2O + H+ <-> N-Cyclopropylammelide + Ammonium | cytosol | - | SAG0056_RS0104805 | -
CPALDH: N-Cyclopropylammelide Hydrolase | N-Cyclopropylammelide + H2O + H+ <-> Cyanuric acid + Cyclopropylamine | cytosol | - | SAG0056_RS0104805 | -
DCMTHCL: Dichloromethane chloride-lyase (chloride-hydrolysing) | Dichloromethane + H2O <-> 2 Hydrochloric Acid + formaldehyde | cytosol | - | WP_000149079.1 or SAG0056_RS0108680 | -
FALDOR: formaldehyde:NAD+ oxidoreductase (mycothiol-formylating) | formaldehyde + Mycothiol + NAD+ <-> H+ + NADH + S-Formylmycothiol | cytosol | - | WP_000542446.1 or SAG0056_RS0110290 | -
DOFCAH: 5-deoxy-5-fluorocytidine aminohydrolase | 5-Deoxy-5-fluorocytidine + H2O + H+ <-> 5-Deoxy-5-fluorouridine + Ammonium | cytosol | - | SAG0056_RS0100975 | -
FASPH: N-Formimino-L-aspartate hydroxylase | N-Formimino-L-aspartate <-> H2O + Imidazolone acetate | cytosol | - | SAG0056_RS0104355 | -
FUMNPRT: 5-fluorouridine monophosphate:diphosphate phospho-alpha-D-ribosyl-transferase | 5-Fluorouracil + H+ + 5-Phospho-alpha-D-ribose 1-diphosphate <-> 5-Fluorouridine monophosphate + Diphosphate | cytosol | - | WP_000220676.1 or SAG0056_RS0107105 | -
HCHAH: 2-Hydroxy-cyclohexan-1-one amidohydrolase | epsilon-Caprolactam + H2O <-> 6-Aminohexanoate | cytosol | - | SAG0056_RS0104355 | -
HMR_7038: Trichloroethanol:NAD+ Oxidoreductase | Chloral Hydrate + H+ + NADH -> Trichloroethanol + H2O + NAD+ | cytosol | 1.1.1.1 | WP_001200716.1 or SAG0056_RS0106960 or SAG0056_RS0106965 | -
HMSALDOR: 4-Hydroxymethylsalicylaldehyde: NAD+ Oxidoreductase | 2-Hydroxy-4-hydroxymethyl-benzaldehyde + H2O + NAD+ <-> 4-Hydroxymethylsalicylate + 2 H+ + NADH | cytosol | - | SAG0056_RS0110290 or WP_000542446.1 | -
HNALDOR: 1-Hydroxy-2-naphthaldehyde: NAD+ Oxidoreductase | 1-Hydroxy-2-naphthaldehyde + H2O + NAD+ <-> 1-Hydroxy-2-naphthoate + 2 H+ + NADH | cytosol | - | WP_000542446.1 or SAG0056_RS0110290 | -
HPTHOOR: 4-hydroxy-5-phenyltetrahydro-1,3-oxazin-2-one:NAD+ oxidoreductase | 4-Hydroxy-5-phenyltetrahydro-1,3-oxazin-2-one + NAD+ <-> 5-Phenyl-1,3-oxazinane-2,4-dione + H+ + NADH | cytosol | - | SAG0056_RS0106960 or SAG0056_RS0106965 or WP_001200716.1 | -
MDOCPPT: ATP:5-methyldeoxycytidine-5-phosphate phosphotransferase | ATP + Deoxy-5-methylcytidylate <-> 5-Methyldeoxycytidine diphosphate + ADP | cytosol | - | WP_000433490.1 | -
MSALDOR: 3-Methylsalicylaldehyde: NAD+ Oxidoreductase | H2O + 2-Hydroxy-3-methylbenzaldehyde + NAD+ <-> 3-Methylsalicylate + 2 H+ + NADH | cytosol | - | WP_000542446.1 or SAG0056_RS0110290 | -
NPTHALDOR: 1-Naphthaldehyde: NAD+ Oxidoreductase | 1-Naphthaldehyde + H2O + NAD+ <-> alpha-Naphthoic acid + 2 H+ + NADH | cytosol | - | SAG0056_RS0110290 or WP_000542446.1 | -
NPTHLTOR: 2-Naphthaldehyde: NAD+ Oxidoreductase | 2-Naphthaldehyde + H2O + NAD+ <-> beta-Naphthoic acid + 2 H+ + NADH | cytosol | - | SAG0056_RS0110290 or WP_000542446.1 | -
PPDMCOR: 2-phenyl-1,3-propanediol monocarbamate:NAD+ oxidoreductase | 2-Phenyl-1,3-propanediol monocarbamate + NAD+ <-> 3-Carbamoyl-2-phenylpropionaldehyde + H+ + NADH | cytosol | - | SAG0056_RS0106965 or SAG0056_RS0106960 or WP_001200716.1 | -
SMCNPT: ATP:streptomycin 6-phosphotransferase | ATP + Streptomycin <-> ADP + Streptomycin 6-phosphate | cytosol | - | QOR44_RS08895 [WP_000909522.1] or SAG0056_RS0105395 | -
TALLH: Triacetolactone lactonohydrolase | H2O + Triacetate lactone <-> Triacetate | cytosol | - | SAG0056_RS0107030 | -
TCLPOR: trans-3-Chloro-2-propene-1-ol:NAD+ oxidoreductase | NAD+ + trans-3-Chloro-2-propene-1-ol <-> H+ + NADH + trans-3-Chloroallyl aldehyde | cytosol | - | WP_001200716.1 or SAG0056_RS0106960 or SAG0056_RS0106965 | -
TIMNPOR: 6-thioinosine 5-monophosphate:NAD+ oxidoreductase | 6-Thioinosine 5-monophosphate + H2O + NAD+ <-> 6-Thioxanthine 5-monophosphate + H+ + NADH | cytosol | - | guaB [WP_000073440.1] | -
VMCNPT: ATP:viomycin O-phosphotransferase | ATP + Viomycin <-> ADP + H+ + O-Phosphoviomycin | cytosol | - | WP_000744288.1 or WP_000177410.1 or WP_000833762.1 or SAG0056_RS0103865 | -

Genes: WP_001200716.1, SAG0056_RS0106960, SAG0056_RS0106965, SAG0056_RS0110290, WP_000542446.1, WP_000934331.1, SAG0056_RS0104805, WP_000149079.1, SAG0056_RS0108680, SAG0056_RS0100975, SAG0056_RS0104355, WP_000220676.1, SAG0056_RS0107105, WP_000433490.1, QOR44_RS08895, SAG0056_RS0105395, SAG0056_RS0107030, guaB, WP_000744288.1, WP_000177410.1, WP_000833762.1, SAG0056_RS0103865